One subsystem of filtered-Reactions.tbl (DriesClose/Validation-PaRMMoSaHN), a genome-scale metabolic model of an organism or community that the file does not name: 3 reactions and 2 genes.

reaction | equation | compartment | EC | gene rule | PMID
(R)-Glycerate:NAD+ oxidoreductase | H+ + Tartronate semialdehyde + NADH -> NAD + Glycerate | cytosol | 1.1.1.60 | MAHDIM_12565 | -
ATP:(R)-glycerate 2-phosphotransferase | ATP + Glycerate -> H+ + ADP + 2-Phospho-D-glycerate | cytosol | 2.7.1.31 | MAHDIM_05030 | -
(R)-Glycerate:NADP+ oxidoreductase | H+ + Tartronate semialdehyde + NADPH -> NADP + Glycerate | cytosol | 1.1.1.60 | MAHDIM_12565 | -

Subsystem: D-galactarate degradation I